Pathway: Glyoxylate and dicarboxylate metabolism - Vibrio vulnificus YJ016
KEGG pathway vvy00630
Organism: Vibrio vulnificus YJ016 (Prokaryotes > Bacteria > other Gammaproteobacteria > Vibrio)
Projected from a reference pathway through KEGG orthologs, so not all of it need apply to this organism.
Class: Metabolism > Carbohydrate metabolism

[Glyoxylate cycle (module M00012, complete in this genome)]
(1) Acetyl-CoA + Oxaloacetate <=> Citrate. Citrate + CoA <=> Acetyl-CoA + H2O + Oxaloacetate (R00351, EC 2.3.3.1). Catalysed by citrate synthase: VV1027.
(2) Citrate <=> cis-Aconitate. Citrate <=> cis-Aconitate + H2O (R01325, EC 4.2.1.3). Catalysed by aconitate hydratase 2 / 2-methylisocitrate dehydratase: VV2753.
(3) cis-Aconitate <=> Isocitrate. Isocitrate <=> cis-Aconitate + H2O (R01900, EC 4.2.1.3). Catalysed by aconitate hydratase 2 / 2-methylisocitrate dehydratase: VV2753.
(4) Isocitrate => Glyoxylate. Isocitrate <=> Succinate + Glyoxylate (R00479, EC 4.1.3.1). Catalysed by isocitrate/methylisocitrate lyase: VV0742.
(5) Acetyl-CoA + Glyoxylate <=> (S)-Malate. (S)-Malate + CoA <=> Acetyl-CoA + H2O + Glyoxylate (R00472, EC 2.3.3.9). Catalysed by malate synthase: VV0741, VVA0459.
(6) (S)-Malate <=> Oxaloacetate. (S)-Malate + NAD+ <=> Oxaloacetate + NADH + H+ (R00342, EC 1.1.1.37). Catalysed by malate dehydrogenase: VV0467.

[Photorespiration (module M00532, partly present)]
(1) D-Ribulose 1,5-bisphosphate => 2-Phosphoglycolate + 3-Phospho-D-glycerate. Reaction R03140. No gene is listed for this step.
(2) 2-Phosphoglycolate => Glycolate. 2-Phosphoglycolate + H2O <=> Glycolate + Orthophosphate (R01334, EC 3.1.3.18). Catalysed by phosphoglycolate phosphatase: VV3059.
(3) Glycolate + Oxygen <=> Glyoxylate + Hydrogen peroxide. Reaction R00475. No gene is listed for this step.
(4) Hydrogen peroxide => Oxygen. 2 Hydrogen peroxide <=> Oxygen + 2 H2O (R00009, EC 1.11.1.6). Catalysed by catalase: VVA0294.
(5) From the product of step 3: Glyoxylate + L-Glutamate => 2-Oxoglutarate + Glycine. Glycine + 2-Oxoglutarate <=> Glyoxylate + L-Glutamate (R00372, EC 2.6.1.44). Catalysed by alanine-glyoxylate transaminase / serine-glyoxylate transaminase / serine-pyruvate transaminase: VV2958.
* Alternative to step 5: Glyoxylate => Glycine. L-Alanine + Glyoxylate <=> Pyruvate + Glycine (R00369, EC 2.6.1.44). Catalysed by alanine-glyoxylate transaminase / serine-glyoxylate transaminase / serine-pyruvate transaminase: VV2958.
(6) Glycine => L-Serine. 5,10-Methylenetetrahydrofolate + Glycine + H2O <=> Tetrahydrofolate + L-Serine (R00945, EC 2.1.2.1). Catalysed by glycine hydroxymethyltransferase: VVA0693, VV0898.
(7) L-Serine + Glyoxylate <=> Hydroxypyruvate + Glycine (R00588, EC 2.6.1.45). Catalysed by alanine-glyoxylate transaminase / serine-glyoxylate transaminase / serine-pyruvate transaminase: VV2958.
(8) Hydroxypyruvate => D-Glycerate. D-Glycerate + NAD+ <=> Hydroxypyruvate + NADH + H+ (R01388, EC 1.1.1.29). Catalysed by glycerate dehydrogenase: VV2923.
(9) D-Glycerate => 3-Phospho-D-glycerate. Reaction R01514. No gene is listed for this step.
(10) From the product of step 7: Glycine => Ammonia. Glycine + Tetrahydrofolate + NAD+ <=> 5,10-Methylenetetrahydrofolate + Ammonia + CO2 + NADH + H+ (R01221, EC 1.4.1.27). Catalysed by glycine cleavage system P protein (glycine dehydrogenase): VVA0691; dihydrolipoyl dehydrogenase: VV2771; glycine cleavage system T protein (aminomethyltransferase): VVA0696; glycine cleavage system H protein: VVA0692.

[Further reactions]
* Acetyl-CoA => Acetoacetyl-CoA. 2 Acetyl-CoA <=> CoA + Acetoacetyl-CoA (R00238, EC 2.3.1.9). Catalysed by acetyl-CoA C-acetyltransferase: VVA1210, VVA1043.
* Acetoacetyl-CoA => (R)-3-Hydroxybutanoyl-CoA. (R)-3-Hydroxybutanoyl-CoA + NADP+ <=> Acetoacetyl-CoA + NADPH + H+ (R01977, EC 1.1.1.36). Catalysed by acetoacetyl-CoA reductase: VVA1211.
* Formate <=> CO2. Formate + NAD+ <=> H+ + CO2 + NADH (R00519, EC 1.17.1.9). Catalysed by formate dehydrogenase major subunit: VV1700, VVA0200; formate dehydrogenase iron-sulfur subunit: VV1699; formate dehydrogenase subunit gamma: VV1698.
* Glycolate <=> Glyoxylate. Glycolate + NAD+ <=> Glyoxylate + NADH + H+ (R00717, EC 1.1.1.29). Catalysed by glycerate dehydrogenase: VV2923.
* L-Glutamate => L-Glutamine. ATP + L-Glutamate + Ammonia <=> ADP + Orthophosphate + L-Glutamine (R00253, EC 6.3.1.2). Catalysed by glutamine synthetase: VV0199.
* D-Glycerate => 2-Phospho-D-glycerate. D-Glycerate + ATP <=> 2-Phospho-D-glycerate + ADP (R08572, EC 2.7.1.165). Catalysed by glycerate 2-kinase: VVA1391, VV2752.
* Acetate => Acetyl-CoA. ATP + Acetate + CoA <=> AMP + Diphosphate + Acetyl-CoA (R00235, EC 6.2.1.1). Catalysed by acetyl-CoA synthetase: VV3133.
* 4-Hydroxy-2-oxoglutarate <=> Pyruvate + Glyoxylate (R00470, EC 4.1.3.42). Catalysed by 2-dehydro-3-deoxyphosphogluconate aldolase / (4S)-4-hydroxy-2-oxoglutarate aldolase: VV0555, VV0062, VVA1596, VVA1387.
* N-Formylderivatives => Formate. 10-Formyltetrahydrofolate + H2O <=> Formate + Tetrahydrofolate (R00944, EC 3.5.1.10). Catalysed by formyltetrahydrofolate deformylase: VV1046.

[Modules complete in this genome]
* Glyoxylate cycle (M00012)
* Glycine cleavage system (M00621)
